2702.437 (emmamglass/bacterialvaginosis_interactions): Galactose metabolism
Organism: Gardnerella vaginalis
5 reactions and 8 genes.
The model file names no subsystems; reactions are grouped by the subsystem or pathway that their identifiers have in BiGG, VMH, KEGG or MetaCyc, so a group may be only a fragment of its pathway.
Identifiers like lrs:PX52LOC_03356 are KEGG genes, often of other species, which seem to stand in for this genome's matching genes.

reaction | equation | compartment | EC | gene rule | PMID
rxn35560_c: Lactose galactohydrolase | beta-Lactose + H2O <-> beta D-Galactose + ALPHA-D-GLUCOSE | cytosol | 3.2.1.108 | lrs:PX52LOC_03356 | -
rxn33488_c: Sucrose Alpha-Glucohydrolase | Sucrose + H2O <-> D-Fructose + ALPHA-D-GLUCOSE | cytosol | 3.2.1.10, 3.2.1.20, 3.2.1.26 | gvg:HMPREF0421_20204 or gwc:GWCH70_0704 | -
rxn38829_c: 4-epimerase | UDP-glucose <-> UDP-galactose | cytosol | 5.1.3.2 | con:TQ29_09885 or gvg:HMPREF0421_21174 | -
rxn00358_c: UDP-D-galactopyranose furanomutase | UDP-galactose <-> UDP-D-galacto-1,4-furanose | cytosol | 5.4.99.9 | gvg:HMPREF0421_20414 or lacy:A4V08_23345 | -
rxn00701_c: UDPglucose:alpha-D-galactose-1-phosphate uridylyltransferase | D-Galactose 1-phosphate + UDP-glucose <-> UDP-galactose + Glucose-1-phosphate | cytosol | 2.7.7.12 | gvh:HMPREF9231_0439 | -

Genes: gvg:HMPREF0421_20414, lacy:A4V08_23345, lrs:PX52LOC_03356, gvg:HMPREF0421_20204, gwc:GWCH70_0704, con:TQ29_09885, gvg:HMPREF0421_21174, gvh:HMPREF9231_0439